Mada85 (Talon-Jost/SynCom): glucosinolate biosynthesis from phenylalanine
Organism: an organism or community that the file does not name
7 reactions and 4 genes.

reaction | equation | compartment | EC | gene rule | PMID
rxn00566_c0: L-Cysteine hydrogen-sulfide-lyase (deaminating; pyruvate-forming) | H2O + L-Cysteine => H+ + Pyruvate + NH3 + H2S | cytosol | 4.4.1.1, 4.2.1.15 | gnl_DSMZ_unitig_0_quiver_consensus_1164917_1166221 or gnl_DSMZ_unitig_0_quiver_consensus_1931995_1930985 or gnl_DSMZ_unitig_0_quiver_consensus_2573318_2572194 or gnl_DSMZ_unitig_0_quiver_consensus_966678_965632 | -
rxn01735_c0: L-Cystine L-Cysteine-lyase (deaminating) | H2O + L-Cystine <=> Pyruvate + NH3 + Thiocysteine | cytosol | 4.4.1.1, 4.2.1.15 | gnl_DSMZ_unitig_0_quiver_consensus_1164917_1166221 or gnl_DSMZ_unitig_0_quiver_consensus_1931995_1930985 or gnl_DSMZ_unitig_0_quiver_consensus_2573318_2572194 or gnl_DSMZ_unitig_0_quiver_consensus_966678_965632 | -
rxn00950_c0: Cystathionine L-homocysteine-lyase (deaminating) | H2O + Cystathionine => Pyruvate + NH3 + Homocysteine | cytosol | 4.4.1.13, 4.4.1.6, 4.4.1.8 | gnl_DSMZ_unitig_0_quiver_consensus_1164917_1166221 or gnl_DSMZ_unitig_0_quiver_consensus_1931995_1930985 or gnl_DSMZ_unitig_0_quiver_consensus_2573318_2572194 or gnl_DSMZ_unitig_0_quiver_consensus_966678_965632 | -
rxn03379_c0: Selenocystathionine L-homocysteine-lyase (deaminating) | H2O + Selenocystathionine => Pyruvate + NH3 + Selenohomocysteine | cytosol | 4.4.1.13, 4.4.1.6, 4.4.1.8 | gnl_DSMZ_unitig_0_quiver_consensus_1164917_1166221 or gnl_DSMZ_unitig_0_quiver_consensus_1931995_1930985 or gnl_DSMZ_unitig_0_quiver_consensus_2573318_2572194 or gnl_DSMZ_unitig_0_quiver_consensus_966678_965632 | -
rxn06282_c0: S-Alkyl-L-cysteine alkylthiol-lyase (deaminating) | H2O + H+ + S-Alkyl-L-cysteine => Pyruvate + NH3 + Alkyl thiol | cytosol | 4.4.1.13, 4.4.1.6, 4.4.1.8 | gnl_DSMZ_unitig_0_quiver_consensus_1164917_1166221 or gnl_DSMZ_unitig_0_quiver_consensus_1931995_1930985 or gnl_DSMZ_unitig_0_quiver_consensus_2573318_2572194 or gnl_DSMZ_unitig_0_quiver_consensus_966678_965632 | -
rxn06404_c0: RS-CH2-CH(NH3+)COO- thiol-lyase (deaminating) | H2O + H+ + S-Aryl-L-cysteine => Pyruvate + NH3 + RSH | cytosol | 4.4.1.13, 4.4.1.6, 4.4.1.8 | gnl_DSMZ_unitig_0_quiver_consensus_1164917_1166221 or gnl_DSMZ_unitig_0_quiver_consensus_1931995_1930985 or gnl_DSMZ_unitig_0_quiver_consensus_2573318_2572194 or gnl_DSMZ_unitig_0_quiver_consensus_966678_965632 | -
rxn15166_c0: L-cystathionine L-homocysteine-lyase (deaminating; pyruvate-forming) | H2O + (2R)-2-azaniumyl-4-{[(2R)-2-azaniumyl-2-carboxylatoethyl]sulfanyl}butanoate => Pyruvate + NH3 + Homocysteine | cytosol | 4.4.1.13, 4.4.1.6, 4.4.1.8 | gnl_DSMZ_unitig_0_quiver_consensus_1164917_1166221 or gnl_DSMZ_unitig_0_quiver_consensus_1931995_1930985 or gnl_DSMZ_unitig_0_quiver_consensus_2573318_2572194 or gnl_DSMZ_unitig_0_quiver_consensus_966678_965632 | -